Cardiolipin Biosynthesis CL(a-13:0/i-15:0/a-21:0/i-22:0) (SMP0046310, PW047216)

Organism: Homo sapiens
Category: Disease

Description:
Cardiolipin (CL) is an important component of the inner mitochondrial membrane where it constitutes about 20% of the total lipid composition. It is essential for the optimal function of numerous enzymes that are involved in mitochondrial energy metabolism. (Wikipedia) Cardiolipin biosynthesis occurs mainly in the mitochondria, but there also exists an alternative synthesis route for CDP-diacylglycerol that takes place in the endoplasmic reticulum. This second route may supplement this pathway. All membrane-localized enzymes are coloured dark green in the image. First, dihydroxyacetone phosphate (or glycerone phosphate) from glycolysis is used by the cytosolic enzyme glycerol-3-phosphate dehydrogenase [NAD(+)] to synthesize sn-glycerol 3-phosphate. Second, the mitochondrial outer membrane enzyme glycerol-3-phosphate acyltransferase esterifies an acyl-group to the sn-1 position of sn-glycerol 3-phosphate to form 1-acyl-sn-glycerol 3-phosphate (lysophosphatidic acid or LPA). Third, the enzyme 1-acyl-sn-glycerol-3-phosphate acyltransferase converts LPA into phosphatidic acid (PA or 1,2-diacyl-sn-glycerol 3-phosphate) by esterifying an acyl-group to the sn-2 position of the glycerol backbone. PA is then transferred to the inner mitochondrial membrane to continue cardiolipin synthesis. Fourth, magnesium-dependent phosphatidate cytidylyltransferase catalyzes the conversion of PA into CDP-diacylglycerol. Fifth, CDP-diacylglycerol--glycerol-3-phosphate 3-phosphatidyltransferase synthesizes phosphatidylglycerophosphate (PGP). Sixth, phosphatidylglycerophosphatase and protein-tyrosine phosphatase dephosphorylates PGP to form phosphatidylglycerol (PG). Last, cardiolipin synthase catalyzes the synthesis of cardiolipin by transferring a phosphatidyl group from a second CDP-diacylglycerol to PG. It requires a divalent metal cation cofactor. Newly synthesized cardiolipins undergo remodeling, a process carried out by the enzyme tafazzin. A mutated tafazzin gene disrupts this post-synthetic remodeling and causes Barth syndrome (BTHS), an X-linked human disease (PMID: 16973164). BTHS patients seem to lack acyl specificity and consequently, many potential cardiolipin species can exist (PMID: 16226238).

Steps:
1. NADH + Dihydroxyacetone phosphate + Hydrogen Ion => NAD + Glycerol 3-phosphate; catalyst: Glycerol-3-phosphate dehydrogenase [NAD(+)], cytoplasmic (GPD1)
2. Anteisotridecanoyl-CoA + Glycerol 3-phosphate => Coenzyme A + LPA(a-13:0/0:0); catalyst: Glycerol-3-phosphate acyltransferase 1, mitochondrial (GPAM)
3. Isopentadecanoyl-CoA + LPA(a-13:0/0:0) => Coenzyme A + PA(a-13:0/i-15:0); catalyst: 1-acyl-sn-glycerol-3-phosphate acyltransferase epsilon (AGPAT5)
4. Cytidine triphosphate + PA(a-13:0/i-15:0) => CDP-DG(a-13:0/i-15:0) + Pyrophosphate; catalyst: Phosphatidate cytidylyltransferase 2 (CDS2); EC 2.7.7.41
5. CDP-DG(a-13:0/i-15:0) + Glycerol 3-phosphate => Cytidine monophosphate + PGP(a-13:0/i-15:0); catalyst: CDP-diacylglycerol--glycerol-3-phosphate 3-phosphatidyltransferase, mitochondrial (PGS1); EC 2.7.8.5
6. Water + PGP(a-13:0/i-15:0) => PG(a-13:0/i-15:0) + Phosphate; catalyst: Phosphatidylglycerophosphatase and protein-tyrosine phosphatase 1 (PTPMT1)
7. CDP-DG(a-21:0/i-22:0) + PG(a-13:0/i-15:0) => Cytidine monophosphate + CL(a-13:0/i-15:0/a-21:0/i-22:0); catalyst: Cardiolipin synthase (CRLS1)

Linked pathways:
Glycolysis via Dihydroxyacetone phosphate

Proteins:
Phosphatidate cytidylyltransferase 2 (CDS2, O95674); Cardiolipin synthase (CRLS1, Q9UJA2); CDP-diacylglycerol--glycerol-3-phosphate 3-phosphatidyltransferase, mitochondrial (PGS1, Q32NB8); Glycerol-3-phosphate acyltransferase 1, mitochondrial (GPAM, Q9HCL2); Glycerol-3-phosphate dehydrogenase [NAD(+)], cytoplasmic (GPD1, P21695); Phosphatidylglycerophosphatase and protein-tyrosine phosphatase 1 (PTPMT1, Q8WUK0); 1-acyl-sn-glycerol-3-phosphate acyltransferase epsilon (AGPAT5, Q9NUQ2)

Metabolites:
Anteisotridecanoyl-CoA; CDP-DG(a-13:0/i-15:0); CDP-DG(a-21:0/i-22:0); CL(a-13:0/i-15:0/a-21:0/i-22:0); Coenzyme A; Cytidine monophosphate; Cytidine triphosphate; Dihydroxyacetone phosphate; Glycerol 3-phosphate; Hydrogen Ion; Isopentadecanoyl-CoA; LPA(a-13:0/0:0); NAD; NADH; PA(a-13:0/i-15:0); PG(a-13:0/i-15:0); PGP(a-13:0/i-15:0); Phosphate; Pyrophosphate; Water

References:
PMID 16678169, PMID 21173190, PMID 22409430, PMID 18238778, PMID 16460752, PMID 24549054, PMID 7772607, PMID 14702039, PMID 17974005